Membrane Lipid Metabolism in Neisseria elongata subsp glycolytica ATCC 29315
Subsystem of EMBL GEMs Neisseria elongata subsp glycolytica ATCC 29315, a genome-scale metabolic model of Neisseria elongata subsp glycolytica ATCC 29315. It holds 17 reactions and 15 genes.
The model file names no subsystems; reactions are grouped by the subsystem or pathway that their identifiers have in BiGG, VMH, KEGG or MetaCyc, so a group may be only a fragment of its pathway.

reaction | equation | compartment | EC | gene rule | PMID
Acetyl-CoA C-acyltransferase (hexanoyl-CoA) (r) | Acetyl-CoA + Hexanoyl-CoA (n-C6:0CoA) <=> 3-Oxooctanoyl-CoA + CoA | cytosol | 2.3.1.9 | - | -
Acetyl-CoA C-acyltransferase (octanoyl-CoA) (r) | Acetyl-CoA + Octanoyl-CoA (n-C8:0CoA) <=> 3-Oxodecanoyl-CoA + CoA | cytosol | 2.3.1.9 | - | -
Acetyl-CoA C-acyltransferase (dodecanoyl-CoA) (r) | Acetyl-CoA + Dodecanoyl-CoA (n-C12:0CoA) <=> 3-Oxotetradecanoyl-CoA + CoA | cytosol | 2.3.1.9 | - | -
Acetyl-CoA carboxylase | Acetyl-CoA + ATP + Bicarbonate => ADP + H+ + Malonyl-CoA + Phosphate | cytosol | 6.4.1.2 | WP_003770004.1 and WP_004565725.1 and WP_040666042.1 and WP_041961634.1 | -
Malonyl-CoA-ACP transacylase | Acyl carrier protein + Malonyl-CoA <=> CoA + Malonyl-[acyl-carrier protein] | cytosol | 2.3.1.86 | WP_003773945.1 or (acpP and WP_003773945.1) | -
Fatty acid biosynthesis (n-C12:0) | Acetoacetyl-ACP + 14 H+ + 4 Malonyl-[acyl-carrier protein] + 10 NADPH => 4 Acyl carrier protein + 4 CO2 + Dodecanoyl-ACP (n-C12:0ACP) + 5 H2O + 10 NADP+ | cytosol | - | (WP_003772125.1 and WP_003772127.1 and WP_003772951.1 and WP_003774533.1) or (WP_003772125.1 and WP_003772951.1 and WP_003774533.1 and WP_040666488.1) or (WP_003772127.1 and WP_003772399.1 and WP_003772951.1 and WP_003774533.1) or (WP_003772399.1 and WP_003772951.1 and WP_003774533.1 and WP_040666488.1) | -
Acetyl-CoA ACP transacylase | Acyl carrier protein + Acetyl-CoA <=> Acetyl-ACP + CoA | cytosol | 2.3.1.86 | WP_003772125.1 or WP_003772399.1 or WP_003773939.1 or WP_041961310.1 or (acpP and WP_003773939.1) | -
Beta-ketoacyl-ACP synthase | Acetyl-ACP + H+ + Malonyl-[acyl-carrier protein] => Acyl carrier protein + Acetoacetyl-ACP + CO2 | cytosol | 2.3.1.86 | WP_003772125.1 or WP_003772399.1 or WP_003773133.1 or WP_003773939.1 or WP_041961310.1 | -
Fatty acid biosynthesis (n-C14:0) | Acetoacetyl-ACP + 17 H+ + 5 Malonyl-[acyl-carrier protein] + 12 NADPH => 5 Acyl carrier protein + 5 CO2 + 6 H2O + Myristoyl-ACP (n-C14:0ACP) + 12 NADP+ | cytosol | - | (WP_003772125.1 and WP_003772127.1 and WP_003772951.1 and WP_003774533.1) or (WP_003772125.1 and WP_003772951.1 and WP_003774533.1 and WP_040666488.1) or (WP_003772127.1 and WP_003772399.1 and WP_003772951.1 and WP_003774533.1) or (WP_003772399.1 and WP_003772951.1 and WP_003774533.1 and WP_040666488.1) | -
Fatty acid biosynthesis (n-C14:1) | Acetoacetyl-ACP + 16 H+ + 5 Malonyl-[acyl-carrier protein] + 11 NADPH => 5 Acyl carrier protein + 5 CO2 + 6 H2O + 11 NADP+ + Cis-tetradec-7-enoyl-[acyl-carrier protein] (n-C14:1) | cytosol | - | WP_003772125.1 and WP_003772127.1 and WP_003772951.1 and WP_003774533.1 and WP_040666488.1 | -
Fatty acid biosynthesis (n-C16:0) | Acetoacetyl-ACP + 20 H+ + 6 Malonyl-[acyl-carrier protein] + 14 NADPH => 6 Acyl carrier protein + 6 CO2 + 7 H2O + 14 NADP+ + Palmitoyl-ACP (n-C16:0ACP) | cytosol | - | (WP_003772125.1 and WP_003772127.1 and WP_003772951.1 and WP_003774533.1) or (WP_003772125.1 and WP_003772951.1 and WP_003774533.1 and WP_040666488.1) or (WP_003772127.1 and WP_003772399.1 and WP_003772951.1 and WP_003774533.1) or (WP_003772399.1 and WP_003772951.1 and WP_003774533.1 and WP_040666488.1) | -
Fatty acid biosynthesis (n-C16:1) | Acetoacetyl-ACP + 19 H+ + 6 Malonyl-[acyl-carrier protein] + 13 NADPH => 6 Acyl carrier protein + 6 CO2 + 7 H2O + Cis-hexadec-9-enoyl-[acyl-carrier protein] (n-C16:1) + 13 NADP+ | cytosol | - | WP_003772125.1 and WP_003772127.1 and WP_003772951.1 and WP_003774533.1 and WP_040666488.1 | -
Fatty acid biosynthesis (n-C18:1) | Acetoacetyl-ACP + 22 H+ + 7 Malonyl-[acyl-carrier protein] + 15 NADPH => 7 Acyl carrier protein + 7 CO2 + 8 H2O + 15 NADP+ + Cis-octadec-11-enoyl-[acyl-carrier protein] (n-C18:1) | cytosol | - | WP_003772125.1 and WP_003772127.1 and WP_003772399.1 and WP_003772951.1 and WP_003774533.1 and WP_040666488.1 | -
3-hydroxy-myristoyl-ACP synthesis | Dodecanoyl-ACP (n-C12:0ACP) + 2 H+ + Malonyl-[acyl-carrier protein] + NADPH => (R)-3-Hydroxytetradecanoyl-[acyl-carrier protein] + Acyl carrier protein + CO2 + NADP+ | cytosol | - | (WP_003772125.1 and WP_003774533.1) or (WP_003772399.1 and WP_003774533.1) | -
Beta-ketoacyl-ACP synthase (2) | Acetyl-CoA + H+ + Malonyl-[acyl-carrier protein] => Acetoacetyl-ACP + CO2 + CoA | cytosol | 2.3.1.180 | WP_003772399.1 or WP_003773939.1 or WP_041961310.1 | -
Malonyl-ACP decarboxylase | H+ + Malonyl-[acyl-carrier protein] => Acetyl-ACP + CO2 | cytosol | 4.1.1.87 | WP_003772125.1 or WP_003772399.1 or WP_003773939.1 or WP_041961310.1 | -
Acyl-CoA dehydrogenase (butanoyl-CoA) | Butanoyl-CoA + FAD <=> Crotonoyl-CoA + FADH2 | cytosol | 1.3.99.3 | - | -